# Degradation of aromatic compounds - Candidatus Blochmannia ocreatus (nom. nud.)
KEGG pathway bocr01220
Organism: Candidatus Blochmannia ocreatus (nom. nud.) (Prokaryotes > Bacteria > Enterobacteria > Blochmanniella)
Projected from a reference pathway through KEGG orthologs, so not all of it need apply to this organism.
Class: Pathway map

## Reactions
  Phenol => 4-Hydroxybenzoate. 4-Hydroxybenzoate <=> Phenol + CO2 (R01238, EC 4.1.1.61). Catalysed by flavin prenyltransferase: M9405_01800.
